One subsystem of AGORA 1.03 Haemophilus parainfluenzae T3T1, a genome-scale metabolic model of Haemophilus parainfluenzae T3T1: 33 reactions and 18 genes.

1. 4-amino-4-deoxychorismate synthase, EC 2.6.1.85
   chorismate + L-glutamine -> 4-amino-4-deoxychorismate + L-glutamate(1-)  (cytosol)
   Genes: g.3441.peg.162

2. 4-aminobenzoate synthase, EC 4.1.3.38
   4-amino-4-deoxychorismate -> 4-Aminobenzoate + H+ + pyruvate  (cytosol)

3. dihydropteroate synthase
   2-Amino-4-hydroxy-6-hydroxymethyl-7,8-dihydropteridine + 4-Aminobenzoate -> Dihydropteroate + H2O  (cytosol)
   Genes: g.3441.peg.932

4. dihydrofolate synthase, EC 6.3.2.12, 6.3.2.17
   ATP + Dihydropteroate + L-glutamate(1-) -> ADP + 7,8-Dihydrofolate + H+ + phosphate  (cytosol)
   Genes: 862965.3.peg.1844

5. dihydrofolate reductase
   7,8-Dihydrofolate + NADP+ <-> Folate + NADPH  (cytosol)
   Genes: g.3441.peg.1023

6. tetrahydrofolate NAD oxidoreductase
   2 NAD+ + 5,6,7,8-Tetrahydrofolate <-> Folate + H+ + 2 NADH  (cytosol)

7. Dihydrofolate Reductase, EC 1.5.1.3
   7,8-Dihydrofolate + H+ + NADPH <-> NADP+ + 5,6,7,8-Tetrahydrofolate  (cytosol)
   Genes: 862965.3.peg.981

8. Folylpolyglutamate Synthetase
   ATP + 4 L-glutamate(1-) + 5,6,7,8-Tetrahydrofolate -> pentaglutamyl folate (THF) + ADP + 3 H2O + H+ + phosphate  (cytosol)
   Genes: 862965.3.peg.1844

9. TetrahydrofolateL-glutamate gamma-ligase (ADP-forming), EC 6.3.2.17
   ATP + L-glutamate(1-) + 5,6,7,8-Tetrahydrofolate -> ADP + H+ + phosphate + Tetrahydrofolyl-[Glu](2)  (cytosol)
   Genes: g.3441.peg.404 and g.3441.peg.404

10. Formate-Tetrahydrofolate Ligase
   ATP + Formate + 5,6,7,8-Tetrahydrofolate -> 10-Formyltetrahydrofolate + ADP + phosphate  (cytosol)

11. Folylpolyglutamate Synthetase (10Fthf)
   10-Formyltetrahydrofolate + ATP + 4 L-glutamate(1-) -> 10-formyltetrahydrofolate-[Glu](5) + ADP + 3 H2O + H+ + phosphate  (cytosol)
   Genes: g.3441.peg.404 and g.3441.peg.404

12. formyltetrahydrofolate deformylase, EC 3.5.1.10
   10-Formyltetrahydrofolate + H2O -> Formate + H+ + 5,6,7,8-Tetrahydrofolate  (cytosol)
   Genes: g.3441.peg.495

13. Glutamate formiminotransferase (EC 2.1.2.5) @ Glutamate formyltransferase
   5-Formiminotetrahydrofolate + L-glutamate(1-) <-> N-Formimidoyl-L-glutamate + H+ + 5,6,7,8-Tetrahydrofolate  (cytosol)
   Genes: g.3441.peg.1884

14. Glycine Cleavage System, EC 1.4.4.2, 1.8.1.4, 2.1.2.10
   Glycine + NAD+ + 5,6,7,8-Tetrahydrofolate -> CO2 + 5,10-Methylenetetrahydrofolate + NADH + Ammonium  (cytosol)
   Genes: g.3441.peg.807

15. methylenetetrahydrofolate reductase NADPH2
   5-Methyltetrahydrofolate + NADP+ <-> 2 H+ + 5,10-Methylenetetrahydrofolate + NADPH  (cytosol)
   Genes: g.3441.peg.804

16. Methylenetetrahydrofolate Dehydrogenase (NADP), EC 1.5.1.5
   5,10-Methylenetetrahydrofolate + NADP+ <-> 5,10-Methenyltetrahydrofolate + NADPH  (cytosol)
   Genes: g.3441.peg.1712 and g.3441.peg.1712

17. aminomethyltransferase
   5-formyltetrahydrofolate(2-) + H+ <-> H2O + 5,10-Methenyltetrahydrofolate  (cytosol)
   Genes: g.3441.peg.807

18. Methenyltetrahydrofolate Cyclohydrolase, EC 1.5.1.15, 3.5.4.9
   H2O + 5,10-Methenyltetrahydrofolate <-> 10-Formyltetrahydrofolate + H+  (cytosol)
   Genes: g.3441.peg.1712 and g.3441.peg.1712

19. 5-Methyltetrahydrofolate:NAD+ Oxidoreductase / Ec:1.5.1.20
   5-Methyltetrahydrofolate + NAD+ <-> 2 H+ + 5,10-Methylenetetrahydrofolate + NADH  (cytosol)
   Genes: g.3441.peg.804

20. dihydropteroate synthase, EC 2.5.1.15
   4-Aminobenzoate + 6-hydroxymethyl-dihydropterin pyrophosphate -> Dihydropteroate + Diphosphate  (cytosol)
   Genes: 862965.3.peg.1708

21. dihydropteroate synthase, EC 2.5.1.15
   2-Amino-4-hydroxy-6-hydroxymethyl-7,8-dihydropteridine diphosphate + 4-Aminobenzoate -> Dihydropteroate + Diphosphate  (cytosol)
   Genes: g.3441.peg.932

22. Meso-diaminopimelate D-dehydrogenase
   meso-2,6-Diaminoheptanedioate + H2O + NADP+ <-> H+ + L-2-Amino-6-oxopimelate + NADPH + Ammonium  (cytosol)

23. Dihydroneopterin triphosphate pyrophosphatase, EC 3.6.1.67
   7,8-dihydroneopterin 3-triphosphate(4-) + H2O -> Dihydroneopterin monophosphate + H+ + Diphosphate  (cytosol)

24. Dihydroneopterin monophosphate dephosphorylase, EC 3.6.1, 3.6.1.-
   Dihydroneopterin monophosphate + H2O -> Dihydroneopterin + phosphate  (cytosol)

25. dihydroneopterin aldolase
   Dihydroneopterin -> 2-Amino-4-hydroxy-6-hydroxymethyl-7,8-dihydropteridine + glycolaldehyde  (cytosol)
   Genes: g.3441.peg.1719

26. 2-amino-4-hydroxy-6-hydroxymethyldihydropteridine diphosphokinase
   2-Amino-4-hydroxy-6-hydroxymethyl-7,8-dihydropteridine + ATP -> 2-Amino-4-hydroxy-6-hydroxymethyl-7,8-dihydropteridine diphosphate + AMP + H+  (cytosol)
   Genes: g.3441.peg.788

27. dihydroneopterin aldolase
   Dihydroneopterin -> 6-hydroxymethyl dihydropterin + glycolaldehyde  (cytosol)
   Genes: 862965.3.peg.852

28. 6-hydroxymethyl-dihydropterin pyrophosphokinase, EC 2.7.6.3
   6-hydroxymethyl dihydropterin + ATP -> 6-hydroxymethyl-dihydropterin pyrophosphate + AMP + H+  (cytosol)
   Genes: 862965.3.peg.1337

29. 5-Formethyltetrahydrofolate Cyclo-Ligase, EC 6.3.3.2
   5-formyltetrahydrofolate(2-) + ATP -> ADP + 5,10-Methenyltetrahydrofolate + phosphate  (cytosol)
   Genes: g.3441.peg.836

30. GTP 7, 8-8, 9-Dihydrolase, EC 3.5.4.16
   GTP + H2O -> Formamidopyrimidine nucleoside triphosphate  (cytosol)
   Genes: g.3441.peg.20

31. Formamidopyrimidine Nucleoside Triphosphate 7, 8-8, 9-Dihydrolase, EC 3.5.4.16
   Formamidopyrimidine nucleoside triphosphate + H2O -> 2,5-Diaminopyrimidine nucleoside triphosphate + Formate + H+  (cytosol)
   Genes: g.3441.peg.20

32. GTP 7, 8-8, 9-Dihydrolase, EC 3.5.4.16
   2,5-Diaminopyrimidine nucleoside triphosphate -> 2,5-Diamino-6-(5-triphosphoryl-3,4-trihydroxy-2-oxopentyl)- amino-4-oxopyrimidine  (cytosol)
   Genes: g.3441.peg.20

33. 2-Amino-4-Hydroxy-6- (Erythro-1, 2, 3-Trihydroxypropyl) Dihydropteridine Triphosphate 7, 8-8, 9-Dihydrolase, EC 3.5.4.16
   7,8-dihydroneopterin 3-triphosphate(4-) + H2O -> 2,5-Diamino-6-(5-triphosphoryl-3,4-trihydroxy-2-oxopentyl)- amino-4-oxopyrimidine  (cytosol)
   Genes: g.3441.peg.20

Subsystem: Folate metabolism